D-Arginine and D-ornithine metabolism in Wolbachia pipientis wMel
Subsystem of Path2Models BMID000000141406, a genome-scale metabolic model of Wolbachia pipientis wMel. It holds 3 reactions.
The model assigns no subsystems; reactions are grouped by the KEGG pathway of their KEGG reaction, so a group may be only a fragment of its pathway. Arrows are two-way because the pipeline did not curate directions.

reaction | equation | compartment | EC | gene rule | PMID
MNXR6486_i: ornithine racemase | L-ornithinium(1+) <=> D-ornithinium(1+) | intracellular | 5.1.1.10, 5.1.1.12, 5.1.1.9 | - | -
MNXR6775_i: D-Ornithine 4,5-aminomutase | D-ornithinium(1+) <=> (2R,4S)-2,4-diazaniumylpentanoate | intracellular | 5.4.3.5 | - | -
MNXR7280_i: D-threo-2,4-diaminopentanoate:NADP+ oxidoreductase(deaminating) | H(+) + NH4(+) + 2-amino-4-oxopentanoic acid zwitterion + NADPH <=> (2R,4S)-2,4-diazaniumylpentanoate + H2O + NADP(+) | intracellular | 1.2.1.12, 1.4.1.12 | - | -